A KEGG organism pathway
Organism: Mycobacterium tuberculosis variant bovis BCG Tokyo 172 (Prokaryotes > Bacteria > Actinomycetota > Mycobacterium)
Genes are placed on KEGG's reference pathway by orthology. The organism may not use every step.

Interactions and regulation (reference wiring, genes placed by orthology)
  Key: -> activation, -| inhibition, => induced expression, =| repressed expression, --- binding, -+- dissociation, ..> indirect effect, -/- lost interaction, ... state change.
  Sulfate/Thiosulfate is linked to the complex of cysA1 + cysW + cysT (relation type not given)
  Orthophosphate is linked to the complex of phoTa/pstBa/pstBb + pstA1/pstA2 + pstC2/pstC1 + pstS3/pstS2/pstS1 (relation type not given)
  Lipopolysaccharide is linked to the complex of rbfE + rfbD (relation type not given)
  Molybdate is linked to the complex of modC + modB + modA (relation type not given)
  Ciprofloxacin/Norfloxacin/Moxifloxacin is linked to the complex of JTY_2695 [fluoroquinolone transport system ATP-binding protein] + JTY_2694 [fluoroquinolone transport system permease protein] + JTY_2693 [fluoroquinolone transport system permease protein] (relation type not given)
  Maltose/Maltodextrin is linked to sugC/JTY_2052 [msmX] (relation type not given)
  Betaine/Choline/L-Proline is linked to the complex of proV + proZ/proW + proX (relation type not given)
  Galactose oligosaccharide/Cyclomaltodextrin/Maltodextrin is linked to sugC/JTY_2052 [msmX] (relation type not given)
  Melibiose/Raffinose/Isomaltotriose is linked to sugC/JTY_2052 [msmX] (relation type not given)
  Mannitol/D-Sorbitol is linked to sugC/JTY_2052 [msmX] (relation type not given)
  Sucrose/Maltose/alpha,alpha-Trehalose is linked to sugC/JTY_2052 [msmX] (relation type not given)
  Oligopeptide is linked to the complex of dppD + dppC + dppB + dppA (relation type not given)
  alpha,alpha-Trehalose/Maltose is linked to the complex of sugB + sugA + lpqY (relation type not given)
  Glutathione is linked to the complex of oppD + oppC + oppB + oppA (relation type not given)
  Cellobiose is linked to sugC/JTY_2052 [msmX] (relation type not given)
  alpha-1,5-L-Arabinobiose/alpha-1,5-L-Arabinotriose/alpha-1,5-L-Arabinotetraose is linked to sugC/JTY_2052 [msmX] (relation type not given)
  Chitobiose is linked to sugC/JTY_2052 [msmX] (relation type not given)
  Phospholipid is linked to the complex of mkl + yrbE1A group (yrbE1A, yrbE1B, yrbE2A, yrbE2B, yrbE3A, yrbE4B, yrbE4A) + mce1A group (mce1A, mce1B, mce1C, mce1D, lprK, mce1F, mce2A, mce2B, mce2C, mce2Da, lprL, mce2F, mce4F, lprN, mce4D, mce4C, mce4B, mce4A) (relation type not given)
  D-Glucose/D-Mannose is linked to sugC/JTY_2052 [msmX] (relation type not given)
  Biotin is linked to JTY_2340 [ecfT] (relation type not given)
  sn-Glycerol 3-phosphate is linked to the complex of ugpC + ugpE + ugpA + ugpBa (relation type not given)

Genes
  subI (JTY_2409): putative sulfate-binding lipoprotein [K23163]
  cysT (JTY_2408): putative sulfate-transport integral membrane protein ABC transporter [K02046]
  cysW (JTY_2407): putative sulfate-transport integral membrane protein ABC transporter [K02047]
  cysA1 (JTY_2406): putative sulfate-transport ATP-binding protein ABC transporter [K02045; EC 7.3.2.3]
  modA (JTY_1877): putative molybdate-binding lipoprotein [K02020]
  modB (JTY_1878): putative molbdenum-transport integral membrane protein ABC transporter [K02018]
  modC (JTY_1879): putative molybdenum-transport ATP-binding protein ABC transporter [K02017; EC 7.3.2.5]
  proX (JTY_3820): putative osmoprotectant (glycine betaine/carnitine/choline/L-proline) binding lipoprotein [K05845]
  proZ (JTY_3817): putative osmoprotectant (glycine betaine/carnitine/choline/L-proline) transport integral membrane protein ABC transporter [K05846]
  proW (JTY_3818): putative osmoprotectant (glycine betaine/carnitine/choline/L-proline) transport integral membrane protein ABC transporter [K05846]
  proV (JTY_3819): putative osmoprotectant (glycine betaine/carnitine/choline/L-proline) transport ATP-binding protein ABC transporter [K05847; EC 7.6.2.9]
  sugC (JTY_1273): putative sugar-transport ATP-binding protein ABC transporter [K10112; EC 7.5.2.-]
  JTY_2052: putative sugar-transport ATP-binding protein ABC transporter [K10112; EC 7.5.2.-]
  lpqY (JTY_1270): putative sugar-binding lipoprotein [K10236]
  sugA (JTY_1271): putative sugar-transport integral membrane protein ABC transporter [K10237]
  sugB (JTY_1272): putative sugar-transport integral membrane protein ABC transporter [K10238]
  mce1A (JTY_0175): MCE-family protein [K02067]
  mce1B (JTY_0176): MCE-family protein [K02067]
  mce1C (JTY_0177): MCE-family protein [K02067]
  mce1D (JTY_0178): MCE-family protein [K02067]
  lprK (JTY_0179): putative MCE-family lipoprotein mce1E [K02067]
  mce1F (JTY_0180): MCE-family protein [K02067]
  mce2A (JTY_0604): MCE-family protein [K02067]
  mce2B (JTY_0605): MCE-family protein [K02067]
  mce2C (JTY_0606): MCE-family protein [K02067]
  mce2Da (JTY_0607): MCE-family protein [K02067]
  lprL (JTY_0608): putative MCE-family lipoprotein [K02067]
  mce2F (JTY_0609): MCE-family protein [K02067]
  mce4F (JTY_3558): MCE-family protein [K02067]
  lprN (JTY_3559): putative MCE-family lipoprotein [K02067]
  mce4D (JTY_3560): MCE-family protein [K02067]
  mce4C (JTY_3561): MCE-family protein [K02067]
  mce4B (JTY_3562): MCE-family protein [K02067]
  mce4A (JTY_3563): MCE-family protein [K02067]
  yrbE1A (JTY_0173): hypothetical integral membrane protein [K02066]
  yrbE1B (JTY_0174): hypothetical integral membrane protein [K02066]
  yrbE2A (JTY_0602): hypothetical integral membrane protein [K02066]
  yrbE2B (JTY_0603): hypothetical integral membrane protein [K02066]
  yrbE3A (JTY_1988): hypothetical integral membrane protein [K02066]
  yrbE4B (JTY_3564): hypothetical integral membrane protein [K02066]
  yrbE4A (JTY_3565): hypothetical integral membrane protein [K02066]
  mkl (JTY_0674): putative ribonucleotide-transport ATP-binding protein ABC transporter [K02065]
  ugpBa (JTY_2848): putative sn-glycerol-3-phosphate-transport integral membrane protein ABC transporter [K05813]
  ugpA (JTY_2850): putative sn-glycerol-3-phosphate transport integral membrane protein ABC transporter [K05814]
  ugpE (JTY_2849): putative sn-glycerol-3-phosphate transport integral membrane protein ABC transporter [K05815]
  ugpC (JTY_2846): putative sn-glycerol-3-phosphate transport ATP-binding protein ABC transporter [K05816; EC 7.6.2.10]
  pstS3 (JTY_0950): periplasmic phosphate-binding lipoprotein [K02040]
  pstS2 (JTY_0955): periplasmic phosphate-binding lipoprotein [K02040]
  pstS1 (JTY_0958): periplasmic phosphate-binding lipoprotein [K02040]
  pstC2 (JTY_0951): phosphate-transport integral membrane ABC transporter [K02037]
  pstC1 (JTY_0959): phosphate-transport integral membrane ABC transporter [K02037]
  pstA1 (JTY_0952): putative phosphate-transport integral membrane ABC transporter [K02038]
  pstA2 (JTY_0960): phosphate-transport integral membrane ABC transporter [K02038]
  phoTa (JTY_0842): putative phosphate-transport ATP-binding protein ABC transporter [K02036; EC 7.3.2.1]
  pstBa (JTY_0956): phosphate-transport protein ABC transporter [K02036; EC 7.3.2.1]
  pstBb (JTY_0957): phosphate-transport protein ABC transporter [K02036; EC 7.3.2.1]
  dppA (JTY_3725): putative periplasmic dipeptide-binding lipoprotein [K15580]
  dppB (JTY_3724): putative dipeptide-transport integral membrane protein ABC transporter [K15581]
  dppC (JTY_3723): putative dipeptide-transport integral membrane protein ABC transporter [K15582]
  dppD (JTY_3722): putative dipeptide-transport ATP-binding protein ABC transporter [K10823, K15583]
  oppA (JTY_1314): putative periplasmic oligopeptide-binding lipoprotein [K13889]
  oppB (JTY_1317): putative oligopeptide-transport integral membrane protein ABC transporter [K13890]
  oppC (JTY_1316): putative oligopeptide-transport integral membrane protein ABC transporter [K13891]
  oppD (JTY_1315): putative oligopeptide-transport ATP-binding protein ABC transporter [K13892]
  JTY_2340: hypothetical protein [K16785]
  rfbD (JTY_3847): putative O-antigen/lipopolysaccharide transport integral membrane protein ABC transporter [K09690]
  rbfE (JTY_3845): putative O-antigen/lipopolysaccharide transport ATP-binding protein ABC transporter [K09691; EC 7.5.2.14]
  JTY_2693: putative antibiotic-transport integral membrane leucine and alanine and valine rich protein ABC transporter [K16905]
  JTY_2694: putative antibiotic-transport integral membrane leucine and valine rich protein ABC transporter [K16906]
  JTY_2695: putative antibiotic-transport ATP-binding protein ABC transporter [K16907; EC 7.6.2.-]
  ftsX (JTY_3121): putative cell division protein [K09811]
  ftsE (JTY_3122): putative cell division ATP-binding protein [K09812]
  JTY_1384: putative drugs-transport transmembrane ATP-binding protein ABC transporter [K14698; EC 7.-.-.-]
  JTY_1385: putative drugs-transport transmembrane ATP-binding protein ABC transporter [K14699; EC 7.-.-.-]
  JTY_0200: putative drugs-transport transmembrane ATP-binding protein ABC transporter [K18894]
  JTY_1307: putative drugs-transport transmembrane ATP-binding protein ABC transporter [K18887]
  cydC (JTY_1633): putative ABC transporter [K16012]
  cydD (JTY_1634): putative ABC transporter [K16013]
  JTY_1838: putative drugs-transport transmembrane ATP-binding protein ABC transporter [K02471]

Name of this pathway: ABC transporters - Mycobacterium tuberculosis variant bovis BCG Tokyo 172
KEGG pathway mbt02010
Class: Environmental Information Processing > Membrane transport
